One subsystem of AGORA2 Streptococcus pneumoniae BS458, a genome-scale metabolic model of Streptococcus pneumoniae BS458, version 2.01: 21 reactions and 1 gene.

reaction | equation | compartment | EC | gene rule | PMID
oxidoreductase | 2-Octaprenyl-3-methyl-6-methoxy-1,4-benzoquinone + Nicotinamide adenine dinucleotide phosphate - reduced + O2 → Water + Nicotinamide adenine dinucleotide phosphate + 2-Octaprenyl-3-methyl-5-hydroxy-6-methoxy-1,4-benzoquinone | cytosol | 1.14.13.- | - | -
3-demethylubiquinone-9 3-o-methyltransferase | S-Adenosyl-L-methionine + 2-Octaprenyl-3-methyl-5-hydroxy-6-methoxy-1,4-benzoquinone ⇌ S-Adenosyl-L-homocysteine + Ubiquinone-8 | cytosol | 2.1.1.64 | - | -
S-adenosylmethione:2-demthylmenaquinone methyltransferase (menaquinone 7), reversed | S-Adenosyl-L-homocysteine + proton + Menaquinone 7 → 2-Demethylmenaquinone 7 + S-Adenosyl-L-methionine | cytosol | 2.1.1.163 | - | -
1,4-dihydroxy-2-naphthoate polyprenyltransferase | 2-Demethylmenaquinone 7 + Carbon dioxide + Nicotinamide adenine dinucleotide - reduced + Diphosphate → 1,4-Dihydroxy-2-naphthoate + all-trans-Heptaprenyl diphosphate + Nicotinamide adenine dinucleotide | cytosol | 2.5.1.74 | - | -
1,4-dihydroxy-2-naphthoate octaprenyltransferase | 1,4-Dihydroxy-2-naphthoate + proton + all-trans-Octaprenyl diphosphate → 2-Demethylmenaquinol 8 + Carbon dioxide + Diphosphate | cytosol | 2.5.1.74 | - | -
S-adenosylmethione:2-demthylmenaquinone methyltransferase (menaquinone 8) | 2-Demethylmenaquinone 8 + S-Adenosyl-L-methionine ⇌ S-Adenosyl-L-homocysteine + proton + Menaquinone 8 | cytosol | - | 512769.4.1295.peg | -
3-Dimethylubiquinonol 3-methyltransferase | 2-Octaprenyl-3-methyl-5-hydroxy-6-methoxy-1,4-benzoquinol + S-Adenosyl-L-methionine → S-Adenosyl-L-homocysteine + proton + Ubiquinol-8 | cytosol | 2.1.1.64 | - | -
2-octaprenyl-6-hydroxyphenol methylase | 2-Octaprenyl-6-hydroxyphenol + S-Adenosyl-L-methionine → 2-Octaprenyl-6-methoxyphenol + S-Adenosyl-L-homocysteine + proton | cytosol | 2.1.1.222, 2.1.1.64 | - | -
2-octaprenyl-6-methoxyphenol hydroxylase | 2-Octaprenyl-6-methoxyphenol + O2 → 2-Octaprenyl-6-methoxy-1,4-benzoquinone + Water | cytosol | 1.14.13.- | - | -
2-octaprenyl-6-methoxyphenol hydroxylase (anaerobic) | 2-Octaprenyl-6-methoxyphenol + 2 ATP + 3 Water + Nicotinamide adenine dinucleotide → 2-Octaprenyl-6-methoxy-1,4-benzoquinol + 2 ADP + 3 proton + Nicotinamide adenine dinucleotide - reduced + 2 hydrogenphosphate | cytosol | 1.14.13.- | - | -
2-Octaprenyl-6-methoxy-benzoquinol methylase | 2-Octaprenyl-6-methoxy-1,4-benzoquinol + S-Adenosyl-L-methionine → 2-Octaprenyl-3-methyl-6-methoxy- 1,4-benzoquinol + S-Adenosyl-L-homocysteine + proton | cytosol | 2.1.1.201 | - | -
2-Octaprenyl-3-methyl-6-methoxy-1,4-benzoquinol hydroxylase (anaerobic) | 2-Octaprenyl-3-methyl-6-methoxy- 1,4-benzoquinol + 2 ATP + 3 Water + Nicotinamide adenine dinucleotide → 2-Octaprenyl-3-methyl-5-hydroxy-6-methoxy-1,4-benzoquinol + 2 ADP + 3 proton + Nicotinamide adenine dinucleotide - reduced + 2 hydrogenphosphate | cytosol | 1.14.13.- | - | -
Chorismate pyruvate lyase | chorismate → 4-hydroxybenzoate + Pyruvate | cytosol | 4.1.3.40 | - | -
Hydroxybenzoate octaprenyltransferase | 4-hydroxybenzoate + all-trans-Octaprenyl diphosphate → 3-Octaprenyl-4-hydroxybenzoate + Diphosphate | cytosol | 2.5.1.39 | - | -
Octaprenyl-hydroxybenzoate decarboxylase | 3-Octaprenyl-4-hydroxybenzoate + proton → 2-Octaprenylphenol + Carbon dioxide | cytosol | 4.1.1.- | - | -
2-Octaprenylphenol hydroxylase (anaerobic) | 2-Octaprenylphenol + 2 ATP + 3 Water + Nicotinamide adenine dinucleotide → 2-Octaprenyl-6-hydroxyphenol + 2 ADP + 3 proton + Nicotinamide adenine dinucleotide - reduced + 2 hydrogenphosphate | cytosol | - | - | -
2 succinyl 6 hydroxy 2 4 cyclohexadiene 1 carboxylate synthase | 2-Oxoglutarate + proton + Isochorismate ⇌ 2-Succinyl-6-hydroxy-2,4-cyclohexadiene-1-carboxylate + Carbon dioxide + Pyruvate | cytosol | 4.2.99.20, 2.2.1.9 | - | -
O-succinylbenzoate-CoA synthase | 2-Succinyl-6-hydroxy-2,4-cyclohexadiene-1-carboxylate → Water + o-Succinylbenzoate | cytosol | 4.2.1.- | - | -
o-succinylbenzoate-CoA ligase | ATP + Coenzyme A + o-Succinylbenzoate → AMP + Diphosphate + O-Succinylbenzoyl-CoA | cytosol | 6.2.1.26 | - | -
naphthoate synthase | O-Succinylbenzoyl-CoA → Coenzyme A + 1,4-Dihydroxy-2-naphthoate | cytosol | 4.1.3.36 | - | -
isochorismate synthase | chorismate ⇌ Isochorismate | cytosol | 5.4.99.6 | - | -

Subsystem: Ubiquinone and other terpenoid-quinone biosynthesis